blankName (saracardoso/Metabolic_Models): Folate metabolism
Organism: Homo sapiens
62 reactions and 18 genes.

1. MAR03925, EC 1.5.1.34
   dihydrobiopterin + H+ + NADH ⇌ NAD+ + tetrahydrobiopterin  (cytosol)
   Genes: QDPR
   Evidence: PMID 7317032

2. MAR04654, EC 1.5.1.3
   folate + NADH ⇌ dihydrofolate + NAD+  (cytosol)
   Genes: DHFR2 or DHFR
   Evidence: PMID 15153070, 1631094, 6882460

3. MAR04332, EC 1.5.1.3
   dihydrofolate + H+ + NADH ⇌ NAD+ + THF  (cytosol)
   Genes: DHFR2 or DHFR
   Evidence: PMID 15153070, 1631094, 6882460

4. MAR03972
   formaldehyde + THF → 5,10-methylene-THF + H2O  (cytosol) Closed in the default model.

5. MAR04442, EC 1.5.1.5
   5,10-methenyl-THF + NADPH ⇌ 5,10-methylene-THF + NADP+  (cytosol)
   Genes: MTHFD1
   Evidence: PMID 12937168, 14597174, 15033905, 16171773, 23838, 3053686, 8218174

6. MAR04446, EC 1.5.1.20
   5,10-methylene-THF + 2 H+ + NADPH → 5-methyl-THF + NADP+  (cytosol)
   Genes: MTHFR
   Evidence: PMID 7920641

7. MAR04448, EC 1.5.1.20
   5,10-methylene-THF + 2 H+ + NADH → 5-methyl-THF + NAD+  (cytosol)
   Genes: MTHFR
   Evidence: PMID 1119805, 2383427

8. MAR04333, EC 1.5.1.3
   dihydrofolate + H+ + NADPH ⇌ NADP+ + THF  (cytosol)
   Genes: DHFR2 or DHFR
   Evidence: PMID 15153070, 16171773, 1631094, 6882460, 962851

9. MAR04338, EC 3.5.4.9, 6.3.4.3
   ATP + formate + THF → 10-formyl-THF + ADP + Pi  (cytosol)
   Genes: MTHFD1
   Evidence: PMID 12024029, 16171773, 3053686 Closed in the default model.

10. MAR04336, EC 1.5.1.6
   10-formyl-THF + H2O + NADP+ → CO2 + H+ + NADPH + THF  (cytosol)
   Genes: ALDH1L2 or ALDH1L1
   Evidence: PMID 10204077, 12065246, 2733692, 3196754 Closed in the default model.

11. MAR08108, EC 6.3.2.17
   4 ATP + 4 glutamate + THF → 4 ADP + 4 H+ + pentaglutamyl-folate(THF) + 4 Pi  (cytosol)
   Genes: FPGS

12. MAR08109, EC 6.3.2.17
   ATP + glutamate + pentaglutamyl-folate(THF) → ADP + H+ + hexaglutamyl-folate(THF) + Pi  (cytosol)
   Genes: FPGS

13. MAR08110, EC 6.3.2.17
   ATP + glutamate + hexaglutamyl-folate(THF) → ADP + H+ + heptaglutamyl-folate(THF) + Pi  (cytosol)
   Genes: FPGS

14. MAR04503, EC 3.5.4.9
   10-formyl-THF + H+ → 5,10-methenyl-THF + H2O  (cytosol)
   Genes: MTHFD1
   Evidence: PMID 12937168, 16171773, 3053686 Closed in the default model.

15. MAR03929, EC 4.3.1.4
   5,10-methenyl-THF + NH3 → 5-formiminotetrahydrofolate + H+  (cytosol)
   Genes: FTCD
   Evidence: PMID 10673422, 10773664, 14697341, 15272307, 7050870 Closed in the default model.

16. MAR08144, EC 1.5.1.5
   5,10-methenyl-THF + NADH → 5,10-methylene-THF + NAD+  (cytosol)
   Genes: MTHFD1 Closed in the default model.

17. MAR07908, EC 6.3.2.17
   10-formyl-THF + 4 ATP + 4 glutamate → 10-formyl-THF-glu(5) + 4 ADP + 4 H+ + 4 Pi  (cytosol)
   Genes: FPGS

18. MAR07910, EC 6.3.2.17
   10-formyl-THF-glu(5) + ATP + glutamate → 10-formyl-THF-glu(6) + ADP + H+ + Pi  (cytosol)
   Genes: FPGS

19. MAR07912, EC 6.3.2.17
   10-formyl-THF-glu(6) + ATP + glutamate → 10-formyl-THF-glu(7) + ADP + H+ + Pi  (cytosol)
   Genes: FPGS

20. MAR04655, EC 1.5.1.3
   folate + NADPH ⇌ dihydrofolate + NADP+  (cytosol)
   Genes: DHFR2 or DHFR
   Evidence: PMID 15153070, 16171773, 1631094, 4396284, 6882460, 962851

21. MAR08105, EC 6.3.2.17
   4 ATP + dihydrofolate + 4 glutamate → 4 ADP + 4 H+ + pentaglutamyl-folate(DHF) + 4 Pi  (cytosol)
   Genes: FPGS

22. MAR08106, EC 6.3.2.17
   ATP + glutamate + pentaglutamyl-folate(DHF) → ADP + H+ + hexaglutamyl-folate(DHF) + Pi  (cytosol)
   Genes: FPGS

23. MAR08107, EC 6.3.2.17
   ATP + glutamate + hexaglutamyl-folate(DHF) → ADP + H+ + heptaglutamyl-folate(DHF) + Pi  (cytosol)
   Genes: FPGS

24. MAR04656, EC 1.5.1.3
   folate + NADPH → dihydrofolate + NADP+  (mitochondria)
   Genes: DHFR2 or DHFR
   Evidence: PMID 15153070, 16171773, 1631094, 4396284, 6882460, 962851

25. MAR04335, EC 1.5.1.3
   dihydrofolate + H+ + NADPH ⇌ NADP+ + THF  (mitochondria)
   Genes: DHFR2 or DHFR
   Evidence: PMID 15153070, 16171773, 1631094, 6882460, 962851

26. MAR03923, EC 1.8.1.4, 2.1.2.10
   glycine + NAD+ + THF → 5,10-methylene-THF + CO2 + H+ + NADH + NH3  (mitochondria)
   Genes: DLD and GCSH and AMT and GLDC
   Evidence: PMID 7916605

27. MAR04440, EC 1.5.1.15
   5,10-methenyl-THF + NADH ⇌ 5,10-methylene-THF + NAD+  (mitochondria)
   Genes: MTHFD2 or MTHFD2L
   Evidence: PMID 12024029, 1392622, 16171773, 3258307, 8218174

28. MAR04340, EC 3.5.4.9, 6.3.4.3
   ATP + formate + THF → 10-formyl-THF + ADP + Pi  (mitochondria)
   Genes: MTHFD2 or MTHFD1L or MTHFD2L
   Evidence: PMID 12024029, 16171773, 3053686

29. MAR04505, EC 3.5.4.9
   10-formyl-THF + H+ ⇌ 5,10-methenyl-THF + H2O  (mitochondria)
   Genes: MTHFD2 or MTHFD1L or MTHFD2L
   Evidence: PMID 12937168, 16171773, 3053686

30. MAR04444, EC 1.5.1.5
   5,10-methenyl-THF + NADPH → 5,10-methylene-THF + NADP+  (mitochondria)
   Genes: MTHFD2 or MTHFD1 or MTHFD1L
   Evidence: PMID 12937168, 14597174, 15033905, 16171773, 23838, 3053686, 8218174 Closed in the default model.

31. MAR04665, EC 2.1.2.10
   5,10-methenyl-THF + H2O → 5-formyl-THF + H+  (mitochondria)
   Genes: DLD and GCSH and AMT and GLDC
   Evidence: PMID 7916605

32. MAR04666, EC 6.3.3.2
   5-formyl-THF + ATP → 5,10-methenyl-THF + ADP + Pi  (mitochondria)
   Genes: MTHFS
   Evidence: PMID 12207015, 12764149, 8522195

33. MAR07909, EC 6.3.2.17
   10-formyl-THF + 4 ATP + 4 glutamate → 10-formyl-THF-glu(5) + 4 ADP + 4 H+ + 4 Pi  (mitochondria)
   Genes: FPGS

34. MAR07911, EC 6.3.2.17
   10-formyl-THF-glu(5) + ATP + glutamate → 10-formyl-THF-glu(6) + ADP + H+ + Pi  (mitochondria)
   Genes: FPGS

35. MAR07913, EC 6.3.2.17
   10-formyl-THF-glu(6) + ATP + glutamate → 10-formyl-THF-glu(7) + ADP + H+ + Pi  (mitochondria)
   Genes: FPGS

36. MAR08115, EC 6.3.2.17
   4 ATP + 4 glutamate + THF → 4 ADP + 4 H+ + pentaglutamyl-folate(THF) + 4 Pi  (mitochondria)
   Genes: FPGS

37. MAR08116, EC 6.3.2.17
   ATP + glutamate + pentaglutamyl-folate(THF) → ADP + H+ + hexaglutamyl-folate(THF) + Pi  (mitochondria)
   Genes: FPGS

38. MAR08117, EC 6.3.2.17
   ATP + glutamate + hexaglutamyl-folate(THF) → ADP + H+ + heptaglutamyl-folate(THF) + Pi  (mitochondria)
   Genes: FPGS

39. MAR08112, EC 6.3.2.17
   4 ATP + dihydrofolate + 4 glutamate → 4 ADP + 4 H+ + pentaglutamyl-folate(DHF) + 4 Pi  (mitochondria)
   Genes: FPGS

40. MAR08113, EC 6.3.2.17
   ATP + glutamate + pentaglutamyl-folate(DHF) → ADP + H+ + hexaglutamyl-folate(DHF) + Pi  (mitochondria)
   Genes: FPGS

41. MAR08114, EC 6.3.2.17
   ATP + glutamate + hexaglutamyl-folate(DHF) → ADP + H+ + heptaglutamyl-folate(DHF) + Pi  (mitochondria)
   Genes: FPGS

42. MAR09726, EC 2.1.2.5
   5-formyl-THF + glutamate → H+ + THF + N-formyl-L-glutamate  (cytosol)
   Genes: FTCD Closed in the default model.

43. MAR07922, EC 3.4.19.9
   10-formyl-THF-glu(7) + H2O → 10-formyl-THF-glu(6) + glutamate  (extracellular)
   Genes: GGH

44. MAR07921, EC 3.4.19.9
   10-formyl-THF-glu(6) + H2O → 10-formyl-THF-glu(5) + glutamate  (extracellular)
   Genes: GGH

45. MAR07920, EC 3.4.19.9
   10-formyl-THF-glu(5) + 4 H2O → 10-formyl-THF + 4 glutamate  (extracellular)
   Genes: GGH

46. MAR07925, EC 3.4.19.9
   10-formyl-THF-glu(7) + H2O → 10-formyl-THF-glu(6) + glutamate  (lysosome)
   Genes: GGH

47. MAR07919, EC 3.4.19.9
   10-formyl-THF-glu(6) + H2O → 10-formyl-THF-glu(5) + glutamate  (lysosome)
   Genes: GGH

48. MAR07916, EC 3.4.19.9
   10-formyl-THF-glu(5) + 4 H2O → 10-formyl-THF + 4 glutamate  (lysosome)
   Genes: GGH

49. MAR08139, EC 3.4.19.9
   H2O + heptaglutamyl-folate(DHF) → glutamate + hexaglutamyl-folate(DHF)  (extracellular)
   Genes: GGH

50. MAR08135, EC 3.4.19.9
   H2O + hexaglutamyl-folate(DHF) → glutamate + pentaglutamyl-folate(DHF)  (extracellular)
   Genes: GGH

51. MAR08129, EC 3.4.19.9
   4 H2O + pentaglutamyl-folate(DHF) → dihydrofolate + 4 glutamate  (extracellular)
   Genes: GGH

52. MAR08140, EC 3.4.19.9
   H2O + heptaglutamyl-folate(DHF) → glutamate + hexaglutamyl-folate(DHF)  (lysosome)
   Genes: GGH

53. MAR08136, EC 3.4.19.9
   H2O + hexaglutamyl-folate(DHF) → glutamate + pentaglutamyl-folate(DHF)  (lysosome)
   Genes: GGH

54. MAR08130, EC 3.4.19.9
   4 H2O + pentaglutamyl-folate(DHF) → dihydrofolate + 4 glutamate  (lysosome)
   Genes: GGH

55. MAR08141, EC 3.4.19.9
   H2O + heptaglutamyl-folate(THF) → glutamate + hexaglutamyl-folate(THF)  (extracellular)
   Genes: GGH

56. MAR08137, EC 3.4.19.9
   H2O + hexaglutamyl-folate(THF) → glutamate + pentaglutamyl-folate(THF)  (extracellular)
   Genes: GGH

57. MAR08132, EC 3.4.19.9
   4 H2O + pentaglutamyl-folate(THF) → 4 glutamate + THF  (extracellular)
   Genes: GGH

58. MAR08142, EC 3.4.19.9
   H2O + heptaglutamyl-folate(THF) → glutamate + hexaglutamyl-folate(THF)  (lysosome)
   Genes: GGH

59. MAR08138, EC 3.4.19.9
   H2O + hexaglutamyl-folate(THF) → glutamate + pentaglutamyl-folate(THF)  (lysosome)
   Genes: GGH

60. MAR08133, EC 3.4.19.9
   4 H2O + pentaglutamyl-folate(THF) → 4 glutamate + THF  (lysosome)
   Genes: GGH

61. MAR08143, EC 6.3.3.2
   5-formyl-THF + ATP → 5,10-methenyl-THF + ADP + Pi  (cytosol)
   Genes: MTHFS

62. MAR08758, EC 1.5.1.6
   formate + NAD+ → CO2 + NADH  (cytosol)
   Genes: ALDH1L2 or ALDH1L1 Closed in the default model.

Genes: DLD, GCSH, AMT, GLDC, QDPR, FTCD, DHFR2, DHFR, ALDH1L2, ALDH1L1, MTHFD1, MTHFD2, MTHFD1L, MTHFD2L, MTHFR, MTHFS, FPGS, GGH